Metabolic pathways - Eriocheir sinensis (Chinese mitten crab) (part 1 of 10)
KEGG pathway esn01100
Organism: Eriocheir sinensis (Chinese mitten crab) (Eukaryotes > Animals > other Arthropods > Crustaceans)
The steps and any description are KEGG's general ones. This genome's genes are matched to them by orthology.
Class: Pathway map

[Fatty acid biosynthesis, elongation (module M00083, complete in this genome)]
(1) Acetyl-[acyl-carrier protein] + Malonyl-[acyl-carrier protein] <=> Acetoacetyl-[acp]. Acetyl-[acyl-carrier protein] + Malonyl-[acyl-carrier protein] <=> Acetoacetyl-[acp] + CO2 + Acyl-carrier protein (R04355, EC 2.3.1.179, 2.3.1.85). Catalysed by fatty acid synthase, animal type: 126996137; 3-oxoacyl-[acyl-carrier-protein] synthase II: 127005047.
(2) Acetoacetyl-[acp] <=> (3R)-3-Hydroxybutanoyl-[acyl-carrier protein]. (3R)-3-Hydroxybutanoyl-[acyl-carrier protein] + NADP+ <=> Acetoacetyl-[acp] + NADPH + H+ (R04533, EC 2.3.1.85). Catalysed by fatty acid synthase, animal type: 126996137.
(3) (3R)-3-Hydroxybutanoyl-[acyl-carrier protein] <=> But-2-enoyl-[acyl-carrier protein]. (3R)-3-Hydroxybutanoyl-[acyl-carrier protein] <=> But-2-enoyl-[acyl-carrier protein] + H2O (R04428, EC 2.3.1.85). Catalysed by fatty acid synthase, animal type: 126996137.
(4) But-2-enoyl-[acyl-carrier protein] <=> Butyryl-[acp]. Butyryl-[acp] + NADP+ <=> But-2-enoyl-[acyl-carrier protein] + NADPH + H+ (R04430, EC 2.3.1.85, 1.3.1.-). Catalysed by fatty acid synthase, animal type: 126996137; mitochondrial enoyl-[acyl-carrier protein] reductase / trans-2-enoyl-CoA reductase: 127003369.
(5) Butyryl-[acp] + Malonyl-[acyl-carrier protein] <=> 3-Oxohexanoyl-[acp]. Butyryl-[acp] + Malonyl-[acyl-carrier protein] <=> 3-Oxohexanoyl-[acp] + CO2 + Acyl-carrier protein (R04952, EC 2.3.1.179, 2.3.1.85). Catalysed by fatty acid synthase, animal type: 126996137; 3-oxoacyl-[acyl-carrier-protein] synthase II: 127005047.
(6) 3-Oxohexanoyl-[acp] <=> (3R)-3-Hydroxyhexanoyl-[acyl-carrier protein]. (3R)-3-Hydroxyhexanoyl-[acyl-carrier protein] + NADP+ <=> 3-Oxohexanoyl-[acp] + NADPH + H+ (R04953, EC 2.3.1.85). Catalysed by fatty acid synthase, animal type: 126996137.
(7) (3R)-3-Hydroxyhexanoyl-[acyl-carrier protein] <=> trans-Hex-2-enoyl-[acp]. (3R)-3-Hydroxyhexanoyl-[acyl-carrier protein] <=> trans-Hex-2-enoyl-[acp] + H2O (R04954, EC 2.3.1.85). Catalysed by fatty acid synthase, animal type: 126996137.
(8) trans-Hex-2-enoyl-[acp] <=> Hexanoyl-[acp]. Hexanoyl-[acp] + NADP+ <=> trans-Hex-2-enoyl-[acp] + NADPH + H+ (R04956, EC 2.3.1.85, 1.3.1.-). Catalysed by fatty acid synthase, animal type: 126996137; mitochondrial enoyl-[acyl-carrier protein] reductase / trans-2-enoyl-CoA reductase: 127003369.
(9) Hexanoyl-[acp] + Malonyl-[acyl-carrier protein] <=> 3-Oxooctanoyl-[acp]. Hexanoyl-[acp] + Malonyl-[acyl-carrier protein] <=> 3-Oxooctanoyl-[acp] + CO2 + Acyl-carrier protein (R04957, EC 2.3.1.179, 2.3.1.85). Catalysed by fatty acid synthase, animal type: 126996137; 3-oxoacyl-[acyl-carrier-protein] synthase II: 127005047.
(10) 3-Oxooctanoyl-[acp] <=> (3R)-3-Hydroxyoctanoyl-[acyl-carrier protein]. (3R)-3-Hydroxyoctanoyl-[acyl-carrier protein] + NADP+ <=> 3-Oxooctanoyl-[acp] + NADPH + H+ (R04536, EC 2.3.1.85). Catalysed by fatty acid synthase, animal type: 126996137.
(11) (3R)-3-Hydroxyoctanoyl-[acyl-carrier protein] <=> trans-Oct-2-enoyl-[acp]. (3R)-3-Hydroxyoctanoyl-[acyl-carrier protein] <=> trans-Oct-2-enoyl-[acp] + H2O (R04537, EC 2.3.1.85). Catalysed by fatty acid synthase, animal type: 126996137.
(12) trans-Oct-2-enoyl-[acp] <=> Octanoyl-[acp]. Octanoyl-[acp] + NADP+ <=> trans-Oct-2-enoyl-[acp] + NADPH + H+ (R04959, EC 2.3.1.85, 1.3.1.-). Catalysed by fatty acid synthase, animal type: 126996137; mitochondrial enoyl-[acyl-carrier protein] reductase / trans-2-enoyl-CoA reductase: 127003369.
(13) Octanoyl-[acp] + Malonyl-[acyl-carrier protein] <=> 3-Oxodecanoyl-[acp]. Octanoyl-[acp] + Malonyl-[acyl-carrier protein] <=> 3-Oxodecanoyl-[acp] + CO2 + Acyl-carrier protein (R04960, EC 2.3.1.179, 2.3.1.85). Catalysed by fatty acid synthase, animal type: 126996137; 3-oxoacyl-[acyl-carrier-protein] synthase II: 127005047.
(14) 3-Oxodecanoyl-[acp] <=> (3R)-3-Hydroxydecanoyl-[acyl-carrier protein]. (3R)-3-Hydroxydecanoyl-[acyl-carrier protein] + NADP+ <=> 3-Oxodecanoyl-[acp] + NADPH (R04534, EC 2.3.1.85). Catalysed by fatty acid synthase, animal type: 126996137.
(15) (3R)-3-Hydroxydecanoyl-[acyl-carrier protein] <=> trans-Dec-2-enoyl-[acp]. (3R)-3-Hydroxydecanoyl-[acyl-carrier protein] <=> trans-Dec-2-enoyl-[acp] + H2O (R04535, EC 2.3.1.85). Catalysed by fatty acid synthase, animal type: 126996137.
(16) trans-Dec-2-enoyl-[acp] <=> Decanoyl-[acp]. Decanoyl-[acp] + NADP+ <=> trans-Dec-2-enoyl-[acp] + NADPH + H+ (R04962, EC 2.3.1.85, 1.3.1.-). Catalysed by fatty acid synthase, animal type: 126996137; mitochondrial enoyl-[acyl-carrier protein] reductase / trans-2-enoyl-CoA reductase: 127003369.
(17) Decanoyl-[acp] + Malonyl-[acyl-carrier protein] <=> 3-Oxododecanoyl-[acp]. Decanoyl-[acp] + Malonyl-[acyl-carrier protein] <=> 3-Oxododecanoyl-[acp] + CO2 + Acyl-carrier protein (R04963, EC 2.3.1.179, 2.3.1.85). Catalysed by fatty acid synthase, animal type: 126996137; 3-oxoacyl-[acyl-carrier-protein] synthase II: 127005047.
(18) 3-Oxododecanoyl-[acp] <=> (3R)-3-Hydroxydodecanoyl-[acyl-carrier protein]. (3R)-3-Hydroxydodecanoyl-[acyl-carrier protein] + NADP+ <=> 3-Oxododecanoyl-[acp] + NADPH + H+ (R04964, EC 2.3.1.85). Catalysed by fatty acid synthase, animal type: 126996137.
(19) (3R)-3-Hydroxydodecanoyl-[acyl-carrier protein] <=> trans-Dodec-2-enoyl-[acp]. (3R)-3-Hydroxydodecanoyl-[acyl-carrier protein] <=> trans-Dodec-2-enoyl-[acp] + H2O (R04965, EC 2.3.1.85). Catalysed by fatty acid synthase, animal type: 126996137.
(20) trans-Dodec-2-enoyl-[acp] <=> Dodecanoyl-[acyl-carrier protein]. Dodecanoyl-[acyl-carrier protein] + NADP+ <=> trans-Dodec-2-enoyl-[acp] + NADPH + H+ (R04725, EC 2.3.1.85, 1.3.1.-). Catalysed by fatty acid synthase, animal type: 126996137; mitochondrial enoyl-[acyl-carrier protein] reductase / trans-2-enoyl-CoA reductase: 127003369.
(21) Dodecanoyl-[acyl-carrier protein] + Malonyl-[acyl-carrier protein] <=> 3-Oxotetradecanoyl-[acp]. Dodecanoyl-[acyl-carrier protein] + Malonyl-[acyl-carrier protein] <=> 3-Oxotetradecanoyl-[acp] + CO2 + Acyl-carrier protein (R04726, EC 2.3.1.179, 2.3.1.85). Catalysed by fatty acid synthase, animal type: 126996137; 3-oxoacyl-[acyl-carrier-protein] synthase II: 127005047.
(22) 3-Oxotetradecanoyl-[acp] <=> (3R)-3-Hydroxytetradecanoyl-[acyl-carrier protein]. (3R)-3-Hydroxytetradecanoyl-[acyl-carrier protein] + NADP+ <=> 3-Oxotetradecanoyl-[acp] + NADPH + H+ (R04566, EC 2.3.1.85). Catalysed by fatty acid synthase, animal type: 126996137.
(23) (3R)-3-Hydroxytetradecanoyl-[acyl-carrier protein] <=> trans-Tetradec-2-enoyl-[acp]. (3R)-3-Hydroxytetradecanoyl-[acyl-carrier protein] <=> trans-Tetradec-2-enoyl-[acp] + H2O (R04568, EC 2.3.1.85). Catalysed by fatty acid synthase, animal type: 126996137.
(24) trans-Tetradec-2-enoyl-[acp] <=> Tetradecanoyl-[acp]. Tetradecanoyl-[acp] + NADP+ <=> trans-Tetradec-2-enoyl-[acp] + NADPH + H+ (R04967, EC 2.3.1.85, 1.3.1.-). Catalysed by fatty acid synthase, animal type: 126996137; mitochondrial enoyl-[acyl-carrier protein] reductase / trans-2-enoyl-CoA reductase: 127003369.
(25) Tetradecanoyl-[acp] + Malonyl-[acyl-carrier protein] <=> 3-Oxohexadecanoyl-[acp]. Tetradecanoyl-[acp] + Malonyl-[acyl-carrier protein] <=> 3-Oxohexadecanoyl-[acp] + CO2 + Acyl-carrier protein (R04968, EC 2.3.1.179, 2.3.1.85). Catalysed by fatty acid synthase, animal type: 126996137; 3-oxoacyl-[acyl-carrier-protein] synthase II: 127005047.
(26) 3-Oxohexadecanoyl-[acp] <=> (3R)-3-Hydroxypalmitoyl-[acyl-carrier protein]. (3R)-3-Hydroxypalmitoyl-[acyl-carrier protein] + NADP+ <=> 3-Oxohexadecanoyl-[acp] + NADPH + H+ (R04543, EC 2.3.1.85). Catalysed by fatty acid synthase, animal type: 126996137.
(27) (3R)-3-Hydroxypalmitoyl-[acyl-carrier protein] <=> trans-Hexadec-2-enoyl-[acp]. (3R)-3-Hydroxypalmitoyl-[acyl-carrier protein] <=> trans-Hexadec-2-enoyl-[acp] + H2O (R04544, EC 2.3.1.85). Catalysed by fatty acid synthase, animal type: 126996137.
(28) trans-Hexadec-2-enoyl-[acp] <=> Hexadecanoyl-[acp]. Hexadecanoyl-[acp] + NADP+ <=> trans-Hexadec-2-enoyl-[acp] + NADPH + H+ (R04970, EC 2.3.1.85, 1.3.1.-). Catalysed by fatty acid synthase, animal type: 126996137; mitochondrial enoyl-[acyl-carrier protein] reductase / trans-2-enoyl-CoA reductase: 127003369.

[beta-Oxidation (module M00087, complete in this genome)]
(1) Palmitoyl-CoA <=> trans-Hexadec-2-enoyl-CoA. Palmitoyl-CoA + FAD <=> trans-Hexadec-2-enoyl-CoA + FADH2 (R01279, EC 1.3.3.6, 1.3.8.7, 1.3.8.8, 1.3.8.9). Catalysed by acyl-CoA oxidase: ACOX1 (126985708), 126985850, 126996750, 127008563, 127008655; acyl-CoA dehydrogenase: Mcad (126984036); long-chain-acyl-CoA dehydrogenase: 126980380; very long chain acyl-CoA dehydrogenase: Acadvl (126982288).
(2) trans-Hexadec-2-enoyl-CoA <=> (S)-3-Hydroxyhexadecanoyl-CoA. (S)-3-Hydroxyhexadecanoyl-CoA <=> trans-Hexadec-2-enoyl-CoA + H2O (R04738, EC 4.2.1.17). Catalysed by enoyl-CoA hydratase: Echs1 (127004608); enoyl-CoA hydratase / long-chain 3-hydroxyacyl-CoA dehydrogenase: Mtpalpha (126988525).
(3) (S)-3-Hydroxyhexadecanoyl-CoA <=> 3-Oxopalmitoyl-CoA. (S)-3-Hydroxyhexadecanoyl-CoA + NAD+ <=> 3-Oxopalmitoyl-CoA + NADH + H+ (R04737, EC 1.1.1.211, 1.1.1.35). Catalysed by 3-hydroxyacyl-CoA dehydrogenase: 127000287; enoyl-CoA hydratase / long-chain 3-hydroxyacyl-CoA dehydrogenase: Mtpalpha.
(4) 3-Oxopalmitoyl-CoA <=> Tetradecanoyl-CoA + Acetyl-CoA. Tetradecanoyl-CoA + Acetyl-CoA <=> CoA + 3-Oxopalmitoyl-CoA (R03991, EC 2.3.1.16). Catalysed by acetyl-CoA acyltransferase 2: yip2 (126983485); acetyl-CoA acyltransferase: Mtpbeta (126986238).
(5) Tetradecanoyl-CoA <=> trans-Tetradec-2-enoyl-CoA. Tetradecanoyl-CoA + FAD <=> trans-Tetradec-2-enoyl-CoA + FADH2 (R03990, EC 1.3.3.6, 1.3.8.7, 1.3.8.8, 1.3.8.9). Catalysed by acyl-CoA oxidase: ACOX1, 126985850, 126996750, 127008563, 127008655; acyl-CoA dehydrogenase: Mcad; long-chain-acyl-CoA dehydrogenase: 126980380; very long chain acyl-CoA dehydrogenase: Acadvl.
(6) trans-Tetradec-2-enoyl-CoA <=> (S)-3-Hydroxytetradecanoyl-CoA. (S)-3-Hydroxytetradecanoyl-CoA <=> trans-Tetradec-2-enoyl-CoA + H2O (R04740, EC 4.2.1.17). Catalysed by enoyl-CoA hydratase: Echs1; enoyl-CoA hydratase / long-chain 3-hydroxyacyl-CoA dehydrogenase: Mtpalpha.
(7) (S)-3-Hydroxytetradecanoyl-CoA <=> 3-Oxotetradecanoyl-CoA. (S)-3-Hydroxytetradecanoyl-CoA + NAD+ <=> 3-Oxotetradecanoyl-CoA + NADH (R04739, EC 1.1.1.211, 1.1.1.35). Catalysed by 3-hydroxyacyl-CoA dehydrogenase: 127000287; enoyl-CoA hydratase / long-chain 3-hydroxyacyl-CoA dehydrogenase: Mtpalpha.
(8) 3-Oxotetradecanoyl-CoA <=> Lauroyl-CoA + Acetyl-CoA. Lauroyl-CoA + Acetyl-CoA <=> CoA + 3-Oxotetradecanoyl-CoA (R03858, EC 2.3.1.16). Catalysed by acetyl-CoA acyltransferase 2: yip2; acetyl-CoA acyltransferase: Mtpbeta.
(9) Lauroyl-CoA <=> 2-trans-Dodecenoyl-CoA. Lauroyl-CoA + FAD <=> 2-trans-Dodecenoyl-CoA + FADH2 (R03857, EC 1.3.3.6, 1.3.8.7, 1.3.8.8). Catalysed by acyl-CoA oxidase: ACOX1, 126985850, 126996750, 127008563, 127008655; acyl-CoA dehydrogenase: Mcad; long-chain-acyl-CoA dehydrogenase: 126980380.
(10) 2-trans-Dodecenoyl-CoA <=> (S)-3-Hydroxydodecanoyl-CoA. (S)-3-Hydroxydodecanoyl-CoA <=> 2-trans-Dodecenoyl-CoA + H2O (R04170, EC 4.2.1.17). Catalysed by enoyl-CoA hydratase: Echs1; enoyl-CoA hydratase / long-chain 3-hydroxyacyl-CoA dehydrogenase: Mtpalpha.
(11) (S)-3-Hydroxydodecanoyl-CoA <=> 3-Oxododecanoyl-CoA. (S)-3-Hydroxydodecanoyl-CoA + NAD+ <=> 3-Oxododecanoyl-CoA + NADH + H+ (R04741, EC 1.1.1.211, 1.1.1.35). Catalysed by 3-hydroxyacyl-CoA dehydrogenase: 127000287; enoyl-CoA hydratase / long-chain 3-hydroxyacyl-CoA dehydrogenase: Mtpalpha.
(12) 3-Oxododecanoyl-CoA <=> Decanoyl-CoA + Acetyl-CoA. Decanoyl-CoA + Acetyl-CoA <=> CoA + 3-Oxododecanoyl-CoA (R04742, EC 2.3.1.16). Catalysed by acetyl-CoA acyltransferase 2: yip2; acetyl-CoA acyltransferase: Mtpbeta.
(13) Decanoyl-CoA <=> trans-Dec-2-enoyl-CoA. Decanoyl-CoA + FAD <=> trans-Dec-2-enoyl-CoA + FADH2 (R04754, EC 1.3.3.6, 1.3.8.7, 1.3.8.8). Catalysed by acyl-CoA oxidase: ACOX1, 126985850, 126996750, 127008563, 127008655; acyl-CoA dehydrogenase: Mcad; long-chain-acyl-CoA dehydrogenase: 126980380.
(14) trans-Dec-2-enoyl-CoA <=> (S)-Hydroxydecanoyl-CoA. (S)-Hydroxydecanoyl-CoA <=> trans-Dec-2-enoyl-CoA + H2O (R04744, EC 4.2.1.17). Catalysed by enoyl-CoA hydratase: Echs1; enoyl-CoA hydratase / long-chain 3-hydroxyacyl-CoA dehydrogenase: Mtpalpha.
(15) (S)-Hydroxydecanoyl-CoA <=> 3-Oxodecanoyl-CoA. (S)-Hydroxydecanoyl-CoA + NAD+ <=> 3-Oxodecanoyl-CoA + NADH + H+ (R04743, EC 1.1.1.211, 1.1.1.35). Catalysed by 3-hydroxyacyl-CoA dehydrogenase: 127000287; enoyl-CoA hydratase / long-chain 3-hydroxyacyl-CoA dehydrogenase: Mtpalpha.
(16) 3-Oxodecanoyl-CoA <=> Octanoyl-CoA + Acetyl-CoA. Octanoyl-CoA + Acetyl-CoA <=> CoA + 3-Oxodecanoyl-CoA (R03778, EC 2.3.1.16). Catalysed by acetyl-CoA acyltransferase 2: yip2; acetyl-CoA acyltransferase: Mtpbeta.
(17) Octanoyl-CoA <=> trans-Oct-2-enoyl-CoA. Octanoyl-CoA + FAD <=> trans-Oct-2-enoyl-CoA + FADH2 (R03777, EC 1.3.3.6, 1.3.8.7, 1.3.8.8). Catalysed by acyl-CoA oxidase: ACOX1, 126985850, 126996750, 127008563, 127008655; acyl-CoA dehydrogenase: Mcad; long-chain-acyl-CoA dehydrogenase: 126980380.
(18) trans-Oct-2-enoyl-CoA <=> (S)-3-Hydroxyoctanoyl-CoA. (S)-3-Hydroxyoctanoyl-CoA <=> trans-Oct-2-enoyl-CoA + H2O (R04746, EC 4.2.1.17). Catalysed by enoyl-CoA hydratase: Echs1; enoyl-CoA hydratase / long-chain 3-hydroxyacyl-CoA dehydrogenase: Mtpalpha.
(19) (S)-3-Hydroxyoctanoyl-CoA <=> 3-Oxooctanoyl-CoA. (S)-3-Hydroxyoctanoyl-CoA + NAD+ <=> 3-Oxooctanoyl-CoA + NADH + H+ (R04745, EC 1.1.1.211, 1.1.1.35). Catalysed by 3-hydroxyacyl-CoA dehydrogenase: 127000287; enoyl-CoA hydratase / long-chain 3-hydroxyacyl-CoA dehydrogenase: Mtpalpha.
(20) 3-Oxooctanoyl-CoA <=> Hexanoyl-CoA + Acetyl-CoA. Hexanoyl-CoA + Acetyl-CoA <=> CoA + 3-Oxooctanoyl-CoA (R04747, EC 2.3.1.16). Catalysed by acetyl-CoA acyltransferase 2: yip2; acetyl-CoA acyltransferase: Mtpbeta.
(21) Hexanoyl-CoA <=> trans-Hex-2-enoyl-CoA. Hexanoyl-CoA + FAD <=> trans-Hex-2-enoyl-CoA + FADH2 (R04751, EC 1.3.3.6, 1.3.8.1, 1.3.8.5, 1.3.8.7, 1.3.8.8). Catalysed by acyl-CoA oxidase: ACOX1, 126985850, 126996750, 127008563, 127008655; butyryl-CoA dehydrogenase: Arc42 (127000257); acyl-CoA dehydrogenase: Mcad; long-chain-acyl-CoA dehydrogenase: 126980380; short-chain 2-methylacyl-CoA dehydrogenase: 127003558.
(22) trans-Hex-2-enoyl-CoA <=> (S)-Hydroxyhexanoyl-CoA. (S)-Hydroxyhexanoyl-CoA <=> trans-Hex-2-enoyl-CoA + H2O (R04749, EC 4.2.1.17). Catalysed by enoyl-CoA hydratase: Echs1; enoyl-CoA hydratase / long-chain 3-hydroxyacyl-CoA dehydrogenase: Mtpalpha.
(23) (S)-Hydroxyhexanoyl-CoA <=> 3-Oxohexanoyl-CoA. (S)-Hydroxyhexanoyl-CoA + NAD+ <=> 3-Oxohexanoyl-CoA + NADH + H+ (R04748, EC 1.1.1.211, 1.1.1.35). Catalysed by 3-hydroxyacyl-CoA dehydrogenase: 127000287; enoyl-CoA hydratase / long-chain 3-hydroxyacyl-CoA dehydrogenase: Mtpalpha.
(24) 3-Oxohexanoyl-CoA <=> Butanoyl-CoA + Acetyl-CoA. Acetyl-CoA + Butanoyl-CoA <=> CoA + 3-Oxohexanoyl-CoA (R01177, EC 2.3.1.16, 2.3.1.9). Catalysed by acetyl-CoA C-acetyltransferase: Acat1 (126983811), Acat2 (126991677); acetyl-CoA acyltransferase 2: yip2; acetyl-CoA acyltransferase: Mtpbeta.
(25) Butanoyl-CoA <=> Crotonoyl-CoA. Butanoyl-CoA + FAD <=> FADH2 + Crotonoyl-CoA (R01175, EC 1.3.3.6, 1.3.8.1, 1.3.8.7). Catalysed by acyl-CoA oxidase: ACOX1, 126985850, 126996750, 127008563, 127008655; butyryl-CoA dehydrogenase: Arc42; acyl-CoA dehydrogenase: Mcad; short-chain 2-methylacyl-CoA dehydrogenase: 127003558.
(26) Crotonoyl-CoA <=> (S)-3-Hydroxybutanoyl-CoA. (S)-3-Hydroxybutanoyl-CoA <=> Crotonoyl-CoA + H2O (R03026, EC 4.2.1.17). Catalysed by enoyl-CoA hydratase: Echs1; enoyl-CoA hydratase / long-chain 3-hydroxyacyl-CoA dehydrogenase: Mtpalpha.
(27) (S)-3-Hydroxybutanoyl-CoA <=> Acetoacetyl-CoA. (S)-3-Hydroxybutanoyl-CoA + NAD+ <=> Acetoacetyl-CoA + NADH + H+ (R01975, EC 1.1.1.35). Catalysed by 3-hydroxyacyl-CoA dehydrogenase: 127000287.
(28) Acetoacetyl-CoA <=> Acetyl-CoA. 2 Acetyl-CoA <=> CoA + Acetoacetyl-CoA (R00238, EC 2.3.1.16, 2.3.1.9). Catalysed by acetyl-CoA C-acetyltransferase: Acat1, Acat2; acetyl-CoA acyltransferase 2: yip2; acetyl-CoA acyltransferase: Mtpbeta.

[Fatty acid elongation in mitochondria (module M00085, complete in this genome)]
(1) Acyl-CoA + Acetyl-CoA => 3-Oxoacyl-CoA. Acyl-CoA + Acetyl-CoA <=> CoA + 3-Oxoacyl-CoA (R00391, EC 2.3.1.16). Catalysed by acetyl-CoA acyltransferase 2: yip2; acetyl-CoA acyltransferase: Mtpbeta.
(2) 3-Oxoacyl-CoA => (3S)-3-Hydroxyacyl-CoA. (3S)-3-Hydroxyacyl-CoA + NAD+ <=> 3-Oxoacyl-CoA + NADH + H+ (R01778, EC 1.1.1.211, 1.1.1.35). Catalysed by 3-hydroxyacyl-CoA dehydrogenase: 127000287; enoyl-CoA hydratase / long-chain 3-hydroxyacyl-CoA dehydrogenase: Mtpalpha.
(3) (3S)-3-Hydroxyacyl-CoA => trans-2,3-Dehydroacyl-CoA. (3S)-3-Hydroxyacyl-CoA <=> trans-2,3-Dehydroacyl-CoA + H2O (R02685, EC 4.2.1.17). Catalysed by enoyl-CoA hydratase: Echs1; enoyl-CoA hydratase / long-chain 3-hydroxyacyl-CoA dehydrogenase: Mtpalpha.
(4) trans-2,3-Dehydroacyl-CoA => Acyl-CoA. Acyl-CoA + NADP+ <=> trans-2,3-Dehydroacyl-CoA + NADPH + H+ (R07162, EC 1.3.1.38). Catalysed by mitochondrial enoyl-[acyl-carrier protein] reductase / trans-2-enoyl-CoA reductase: 127003369.
(5) From the substrate of step 1: Butanoyl-CoA + Acetyl-CoA <=> 3-Oxohexanoyl-CoA. Reaction R01177 (Acat1, Acat2, yip2, Mtpbeta), as in step 24 of module M00087.
(6) 3-Oxohexanoyl-CoA <=> (S)-Hydroxyhexanoyl-CoA. Reaction R04748 (127000287, Mtpalpha), as in step 23 of module M00087.
(7) (S)-Hydroxyhexanoyl-CoA <=> trans-Hex-2-enoyl-CoA. Reaction R04749 (Echs1, Mtpalpha), as in step 22 of module M00087.
(8) trans-Hex-2-enoyl-CoA <=> Hexanoyl-CoA. trans-Hex-2-enoyl-CoA + NADPH + H+ <=> Hexanoyl-CoA + NADP+ (R06985, EC 1.3.1.38). Catalysed by mitochondrial enoyl-[acyl-carrier protein] reductase / trans-2-enoyl-CoA reductase: 127003369.
(9) Hexanoyl-CoA + Acetyl-CoA <=> 3-Oxooctanoyl-CoA. Reaction R04747 (yip2, Mtpbeta), as in step 20 of module M00087.
(10) 3-Oxooctanoyl-CoA <=> (S)-3-Hydroxyoctanoyl-CoA. Reaction R04745 (127000287, Mtpalpha), as in step 19 of module M00087.
(11) (S)-3-Hydroxyoctanoyl-CoA <=> trans-Oct-2-enoyl-CoA. Reaction R04746 (Echs1, Mtpalpha), as in step 18 of module M00087.
(12) trans-Oct-2-enoyl-CoA <=> Octanoyl-CoA. Octanoyl-CoA + NADP+ <=> trans-Oct-2-enoyl-CoA + NADPH + H+ (R03776, EC 1.3.1.38). Catalysed by mitochondrial enoyl-[acyl-carrier protein] reductase / trans-2-enoyl-CoA reductase: 127003369.
(13) Octanoyl-CoA + Acetyl-CoA <=> 3-Oxodecanoyl-CoA. Reaction R03778 (yip2, Mtpbeta), as in step 16 of module M00087.
(14) 3-Oxodecanoyl-CoA <=> (S)-Hydroxydecanoyl-CoA. Reaction R04743 (127000287, Mtpalpha), as in step 15 of module M00087.
(15) (S)-Hydroxydecanoyl-CoA <=> trans-Dec-2-enoyl-CoA. Reaction R04744 (Echs1, Mtpalpha), as in step 14 of module M00087.
(16) trans-Dec-2-enoyl-CoA <=> Decanoyl-CoA. Decanoyl-CoA + NADP+ <=> trans-Dec-2-enoyl-CoA + NADPH + H+ (R04753, EC 1.3.1.38). Catalysed by mitochondrial enoyl-[acyl-carrier protein] reductase / trans-2-enoyl-CoA reductase: 127003369.
(17) Decanoyl-CoA + Acetyl-CoA <=> 3-Oxododecanoyl-CoA. Reaction R04742 (yip2, Mtpbeta), as in step 12 of module M00087.
(18) 3-Oxododecanoyl-CoA <=> (S)-3-Hydroxydodecanoyl-CoA. Reaction R04741 (127000287, Mtpalpha), as in step 11 of module M00087.
(19) (S)-3-Hydroxydodecanoyl-CoA <=> 2-trans-Dodecenoyl-CoA. Reaction R04170 (Echs1, Mtpalpha), as in step 10 of module M00087.
(20) 2-trans-Dodecenoyl-CoA <=> Lauroyl-CoA. Lauroyl-CoA + NADP+ <=> 2-trans-Dodecenoyl-CoA + NADPH + H+ (R03856, EC 1.3.1.38). Catalysed by mitochondrial enoyl-[acyl-carrier protein] reductase / trans-2-enoyl-CoA reductase: 127003369.
(21) Lauroyl-CoA + Acetyl-CoA <=> 3-Oxotetradecanoyl-CoA. Reaction R03858 (yip2, Mtpbeta), as in step 8 of module M00087.
(22) 3-Oxotetradecanoyl-CoA <=> (S)-3-Hydroxytetradecanoyl-CoA. Reaction R04739 (127000287, Mtpalpha), as in step 7 of module M00087.
(23) (S)-3-Hydroxytetradecanoyl-CoA <=> trans-Tetradec-2-enoyl-CoA. Reaction R04740 (Echs1, Mtpalpha), as in step 6 of module M00087.
(24) trans-Tetradec-2-enoyl-CoA <=> Tetradecanoyl-CoA. Tetradecanoyl-CoA + NADP+ <=> trans-Tetradec-2-enoyl-CoA + NADPH + H+ (R03989, EC 1.3.1.38). Catalysed by mitochondrial enoyl-[acyl-carrier protein] reductase / trans-2-enoyl-CoA reductase: 127003369.
(25) Tetradecanoyl-CoA + Acetyl-CoA <=> 3-Oxopalmitoyl-CoA. Reaction R03991 (yip2, Mtpbeta), as in step 4 of module M00087.
(26) 3-Oxopalmitoyl-CoA <=> (S)-3-Hydroxyhexadecanoyl-CoA. Reaction R04737 (127000287, Mtpalpha), as in step 3 of module M00087.
(27) (S)-3-Hydroxyhexadecanoyl-CoA <=> trans-Hexadec-2-enoyl-CoA. Reaction R04738 (Echs1, Mtpalpha), as in step 2 of module M00087.
(28) trans-Hexadec-2-enoyl-CoA <=> Palmitoyl-CoA. Palmitoyl-CoA + NADP+ <=> trans-Hexadec-2-enoyl-CoA + NADPH + H+ (R01278, EC 1.3.1.38). Catalysed by mitochondrial enoyl-[acyl-carrier protein] reductase / trans-2-enoyl-CoA reductase: 127003369.

[Citrate cycle (TCA cycle, Krebs cycle) (module M00009, complete in this genome)]
(1) Acetyl-CoA + Oxaloacetate <=> Citrate. Citrate + CoA <=> Acetyl-CoA + H2O + Oxaloacetate (R00351, EC 2.3.3.1). Catalysed by citrate synthase: kdn (127007736).
(2) Citrate <=> Isocitrate. Citrate <=> cis-Aconitate + H2O (R01325, EC 4.2.1.3). Catalysed by aconitate hydratase: 126985061, mAcon1 (127002342). Then: Isocitrate <=> cis-Aconitate + H2O (R01900, EC 4.2.1.3). Catalysed by aconitate hydratase: 126985061, mAcon1. Alternatively: Citrate <=> Isocitrate (R01324, EC 4.2.1.3). Catalysed by aconitate hydratase: 126985061, mAcon1.
(3) Isocitrate <=> 2-Oxoglutarate. Isocitrate + NADP+ <=> Oxalosuccinate + NADPH + H+ (R01899, EC 1.1.1.42). Catalysed by isocitrate dehydrogenase: Idh (126981590), 126986374. Then: Oxalosuccinate <=> 2-Oxoglutarate + CO2 (R00268, EC 1.1.1.42). Catalysed by isocitrate dehydrogenase: Idh, 126986374. Alternatively: Isocitrate + NADP+ <=> 2-Oxoglutarate + CO2 + NADPH + H+ (R00267, EC 1.1.1.42). Catalysed by isocitrate dehydrogenase: Idh, 126986374. Alternatively: Isocitrate + NAD+ <=> 2-Oxoglutarate + CO2 + NADH + H+ (R00709, EC 1.1.1.41). Catalysed by isocitrate dehydrogenase (NAD+): Idh3a (126988227), Idh3b (127006099), 127010229.
(4) 2-Oxoglutarate + Enzyme N6-(lipoyl)lysine => [Dihydrolipoyllysine-residue succinyltransferase] S-succinyldihydrolipoyllysine. 2-Oxoglutarate + Thiamin diphosphate <=> 3-Carboxy-1-hydroxypropyl-ThPP + CO2 (R00621, EC 1.2.4.2). Catalysed by 2-oxoglutarate dehydrogenase E1 component: Nc73EF (126984060). Then: 3-Carboxy-1-hydroxypropyl-ThPP + Enzyme N6-(lipoyl)lysine <=> [Dihydrolipoyllysine-residue succinyltransferase] S-succinyldihydrolipoyllysine + Thiamin diphosphate (R03316, EC 1.2.4.2). Catalysed by 2-oxoglutarate dehydrogenase E1 component: Nc73EF. Alternatively: 2-Oxoglutarate + Enzyme N6-(lipoyl)lysine <=> [Dihydrolipoyllysine-residue succinyltransferase] S-succinyldihydrolipoyllysine + CO2 (R01700, EC 1.2.4.2). Catalysed by 2-oxoglutarate dehydrogenase E1 component: Nc73EF.
(5) [Dihydrolipoyllysine-residue succinyltransferase] S-succinyldihydrolipoyllysine => Succinyl-CoA + Enzyme N6-(dihydrolipoyl)lysine. Succinyl-CoA + Enzyme N6-(dihydrolipoyl)lysine <=> CoA + [Dihydrolipoyllysine-residue succinyltransferase] S-succinyldihydrolipoyllysine (R02570, EC 2.3.1.61). Catalysed by 2-oxoglutarate dehydrogenase E2 component (dihydrolipoamide succinyltransferase): 126984228.
(6) Enzyme N6-(dihydrolipoyl)lysine <=> Enzyme N6-(lipoyl)lysine. Enzyme N6-(dihydrolipoyl)lysine + NAD+ <=> Enzyme N6-(lipoyl)lysine + NADH + H+ (R07618, EC 1.8.1.4). Catalysed by dihydrolipoyl dehydrogenase: 126990517, 126997310.
(7) Succinyl-CoA <=> Succinate. GTP + Succinate + CoA <=> GDP + Orthophosphate + Succinyl-CoA (R00432, EC 6.2.1.4). Catalysed by succinyl-CoA synthetase alpha subunit: Scsalpha1 (126998615); succinyl-CoA synthetase beta subunit: ScsbetaG (126985213), 126990340, 127003717. Alternatively: ITP + Succinate + CoA <=> IDP + Orthophosphate + Succinyl-CoA (R00727, EC 6.2.1.4). Catalysed by succinyl-CoA synthetase alpha subunit: Scsalpha1; succinyl-CoA synthetase beta subunit: ScsbetaG, 126990340, 127003717.
(8) Succinate <=> Fumarate. Quinone + Succinate <=> Hydroquinone + Fumarate (R02164, EC 1.3.5.1). Catalysed by succinate dehydrogenase (ubiquinone) flavoprotein subunit: SdhA (126981830); succinate dehydrogenase (ubiquinone) iron-sulfur subunit: SdhB (126981719); succinate dehydrogenase (ubiquinone) cytochrome b560 subunit: 127010413; succinate dehydrogenase (ubiquinone) membrane anchor subunit: SdhD (127000860).
(9) Fumarate <=> (S)-Malate. (S)-Malate <=> Fumarate + H2O (R01082, EC 4.2.1.2). Catalysed by fumarate hydratase, class II: 126996486.
(10) (S)-Malate <=> Oxaloacetate. (S)-Malate + NAD+ <=> Oxaloacetate + NADH + H+ (R00342, EC 1.1.1.37). Catalysed by malate dehydrogenase: Mdh1 (127007264); malate dehydrogenase: 126991869, 127007818.

[Pentose phosphate pathway (Pentose phosphate cycle) (module M00004, complete in this genome)]
(1) beta-D-Glucose 6-phosphate <=> D-Glucono-1,5-lactone 6-phosphate. beta-D-Glucose 6-phosphate + NADP+ <=> D-Glucono-1,5-lactone 6-phosphate + NADPH + H+ (R02736, EC 1.1.1.363, 1.1.1.49). Catalysed by glucose-6-phosphate 1-dehydrogenase: Zw (126985210). Alternatively: beta-D-Glucose 6-phosphate + NAD+ <=> D-Glucono-1,5-lactone 6-phosphate + NADH + H+ (R10907, EC 1.1.1.363). Catalysed by glucose-6-phosphate 1-dehydrogenase: Zw.
(2) D-Glucono-1,5-lactone 6-phosphate <=> 6-Phospho-D-gluconate. D-Glucono-1,5-lactone 6-phosphate + H2O <=> 6-Phospho-D-gluconate (R02035, EC 3.1.1.31). Catalysed by 6-phosphogluconolactonase: 126980336.
(3) 6-Phospho-D-gluconate <=> D-Ribulose 5-phosphate. 6-Phospho-D-gluconate + NADP+ <=> D-Ribulose 5-phosphate + CO2 + NADPH + H+ (R01528, EC 1.1.1.44). Catalysed by 6-phosphogluconate dehydrogenase: Pgd (127008402). Alternatively: 6-Phospho-D-gluconate + NAD+ <=> D-Ribulose 5-phosphate + CO2 + NADH + H+ (R10221, EC 1.1.1.343). Catalysed by 6-phosphogluconate dehydrogenase: Pgd.
(4) D-Ribulose 5-phosphate <=> D-Xylulose 5-phosphate (R01529, EC 5.1.3.1). Catalysed by ribulose-phosphate 3-epimerase: Rpe (126988339).
(5) From the product of step 3: D-Ribulose 5-phosphate <=> D-Ribose 5-phosphate. D-Ribose 5-phosphate <=> D-Ribulose 5-phosphate (R01056, EC 5.3.1.6). Catalysed by ribose 5-phosphate isomerase A: Rpi (127002883).
(6) D-Ribose 5-phosphate + D-Xylulose 5-phosphate <=> Sedoheptulose 7-phosphate + D-Glyceraldehyde 3-phosphate. Sedoheptulose 7-phosphate + D-Glyceraldehyde 3-phosphate <=> D-Ribose 5-phosphate + D-Xylulose 5-phosphate (R01641, EC 2.2.1.1). Catalysed by transketolase: 126986717.
(7) Sedoheptulose 7-phosphate + D-Glyceraldehyde 3-phosphate <=> D-Erythrose 4-phosphate + D-Fructose 6-phosphate (R08575, EC 2.2.1.2). Catalysed by transaldolase: Taldo (127001658).
(8) D-Erythrose 4-phosphate + D-Xylulose 5-phosphate <=> D-Fructose 6-phosphate + D-Glyceraldehyde 3-phosphate. D-Fructose 6-phosphate + D-Glyceraldehyde 3-phosphate <=> D-Erythrose 4-phosphate + D-Xylulose 5-phosphate (R01067, EC 2.2.1.1). Catalysed by transketolase: 126986717.
(9) D-Fructose 6-phosphate <=> alpha-D-Glucose 6-phosphate. alpha-D-Glucose 6-phosphate <=> D-Fructose 6-phosphate (R13199, EC 5.3.1.9). Catalysed by glucose-6-phosphate isomerase: 127003488, 127003507.
(10) alpha-D-Glucose 6-phosphate <=> beta-D-Glucose 6-phosphate (R02739, EC 5.1.3.15, 5.3.1.9). Catalysed by glucose-6-phosphate 1-epimerase: 127006646; glucose-6-phosphate isomerase: 127003488, 127003507.

[Glycolysis (Embden-Meyerhof pathway), glucose => pyruvate (module M00001, complete in this genome)]
(1) alpha-D-Glucose <=> alpha-D-Glucose 6-phosphate. ATP + alpha-D-Glucose <=> ADP + alpha-D-Glucose 6-phosphate (R01786, EC 2.7.1.1). Catalysed by hexokinase: 126989172, 127001176, Hex-A (127005909). Alternatively: alpha-D-Glucose + ADP <=> alpha-D-Glucose 6-phosphate + AMP (R09085, EC 2.7.1.147). Catalysed by ADP-dependent glucokinase: 126984660.
(2) alpha-D-Glucose 6-phosphate <=> D-Fructose 6-phosphate. Reaction R13199 (127003488, 127003507), as in step 9 of module M00004.
(3) D-Fructose 6-phosphate <=> D-Fructose 1,6-bisphosphate. ATP + D-Fructose 6-phosphate <=> ADP + D-Fructose 1,6-bisphosphate (R00756, EC 2.7.1.11). Catalysed by 6-phosphofructokinase 1: Pfk (126981334).
(4) D-Fructose 1,6-bisphosphate <=> Glycerone phosphate + D-Glyceraldehyde 3-phosphate (R01068, EC 4.1.2.13). Catalysed by fructose-bisphosphate aldolase, class I: Ald1 (127001991).
(5) Glycerone phosphate <=> D-Glyceraldehyde 3-phosphate. D-Glyceraldehyde 3-phosphate <=> Glycerone phosphate (R01015, EC 5.3.1.1). Catalysed by triosephosphate isomerase (TIM): 126987548, 127005860, 127005861, 127005862, 127005863, 127005864.
(6) D-Glyceraldehyde 3-phosphate <=> 3-Phospho-D-glyceroyl phosphate. D-Glyceraldehyde 3-phosphate + Orthophosphate + NAD+ <=> 3-Phospho-D-glyceroyl phosphate + NADH + H+ (R01061, EC 1.2.1.12). Catalysed by glyceraldehyde 3-phosphate dehydrogenase (phosphorylating): 127005866.
(7) 3-Phospho-D-glyceroyl phosphate <=> 3-Phospho-D-glycerate. ATP + 3-Phospho-D-glycerate <=> ADP + 3-Phospho-D-glyceroyl phosphate (R01512, EC 2.7.2.3). Catalysed by phosphoglycerate kinase: Pgk (127006123).
(8) 3-Phospho-D-glycerate <=> 2-Phospho-D-glycerate. 2-Phospho-D-glycerate <=> 3-Phospho-D-glycerate (R01518, EC 5.4.2.11). Catalysed by 2,3-bisphosphoglycerate-dependent phosphoglycerate mutase: 127004566.
(9) 2-Phospho-D-glycerate <=> Phosphoenolpyruvate. 2-Phospho-D-glycerate <=> Phosphoenolpyruvate + H2O (R00658, EC 4.2.1.11). Catalysed by enolase 1/2/3: Eno (126981071).
(10) Phosphoenolpyruvate <=> Pyruvate. ATP + Pyruvate <=> ADP + Phosphoenolpyruvate (R00200, EC 2.7.1.40). Catalysed by pyruvate kinase: 126984377.

[De novo purine biosynthesis, PRPP + glutamine => IMP (module M00048, complete in this genome)]
(1) 5-Phospho-alpha-D-ribose 1-diphosphate + L-Glutamine <=> 5-Phosphoribosylamine. 5-Phosphoribosylamine + Diphosphate + L-Glutamate <=> L-Glutamine + 5-Phospho-alpha-D-ribose 1-diphosphate + H2O (R01072, EC 2.4.2.14). Catalysed by amidophosphoribosyltransferase: 126999929.
(2) 5-Phosphoribosylamine <=> 5'-Phosphoribosylglycinamide. ATP + 5-Phosphoribosylamine + Glycine <=> ADP + Orthophosphate + 5'-Phosphoribosylglycinamide (R04144, EC 6.3.4.13). Catalysed by phosphoribosylamine--glycine ligase / phosphoribosylglycinamide formyltransferase / phosphoribosylformylglycinamidine cyclo-ligase: Gart (126985235).
